One subsystem of AGORA2 Enterococcus faecium EnGen0314, a genome-scale metabolic model of Enterococcus faecium EnGen0314, version 2.01: 24 reactions and 45 genes.

reaction | equation | compartment | EC | gene rule | PMID
L-Citramalyl-CoA hydro-lyase | (3S)-citramalyl-CoA(5-) <=> H2O + itaconyl-CoA(5-) | cytosol | - | WP_002331205.1 | -
acetate kinase | Acetate + ATP <=> Acetyl phosphate + ADP | cytosol | 2.7.2.1 | UKE_RS18855 or E6A31_RS11830 [WP_002286171.1] | -
phosphotransacetylase | Acetyl-CoA + phosphate <=> Acetyl phosphate + CoA | cytosol | 2.3.1.8 | UKE_RS16690 or pta [WP_002287068.1] | -
(R)-Acetoin racemase | (R)-Acetoin <=> (S)-Acetoin | cytosol | - | UKE_RS06390 or WP_002300841.1 or WP_002287380.1 or UKE_RS09630 | -
alcohol dehydrogenase (glycerol) | D-Glyceraldehyde + H+ + NADH <=> Glycerol + NAD+ | cytosol | 1.1.1.1 | WP_002303106.1 or UKE_RS18035 or WP_002287572.1 or E6A31_RS00955 [WP_002294206.1] or UKE_RS05030 or E6A31_RS07065 [WP_002321677.1] or E6A31_RS13330 [WP_002288131.1] or E6A31_RS02965 [WP_002287048.1] | -
Dihydroxyacetone phosphotransferase | glycerone + Phosphoenolpyruvate => Dihydroxyacetone phosphate + Pyruvate | cytosol | 2.7.1.121 | UKE_RS05900 or UKE_RS05900 or UKE_RS05910 or UKE_RS05905 | -
Methylglyoxal Synthase | Dihydroxyacetone phosphate => methylglyoxal + phosphate | cytosol | 4.2.3.3 | mgsA [WP_002289508.1] or UKE_RS17905 | -
Lactoylglutathione Lyase | Reduced glutathione + methylglyoxal => (R)-S-lactoylglutathionate(1-) | cytosol | 4.4.1.5 | E6A31_RS07350 [WP_002296407.1] or UKE_RS10510 or gloA [WP_002295115.1] | -
Hydroxyacylglutathione Hydrolase | H2O + (R)-S-lactoylglutathionate(1-) => Reduced glutathione + H+ + D-lactate | cytosol | 3.1.2.6 | UKE_RS13965 | -
D-Lactate dehydrogenase irreversible | 2 Ferricytochrome c + D-lactate => 2 Ferrocytochrome C + 2 H+ + Pyruvate | cytosol | 1.1.2.4, 1.1.2.5 | UKE_RS06985 or UKE_RS14325 | -
2-aceto-2-hydroxybutanoate synthase | 2-Oxobutanoate + H+ + Pyruvate => (S)-2-Aceto-2-hydroxybutanoate + CO2 | cytosol | 2.2.1.6 | WP_002289620.1 | -
D-Lactate Dehydrogenase | D-lactate + NAD+ <=> H+ + NADH + Pyruvate | cytosol | 1.1.1.28 | (UKE_RS06985 or UKE_RS14325) or (UKE_RS06985 or UKE_RS14325) | -
pyruvate formate lyase | CoA + Pyruvate => Acetyl-CoA + Formate | cytosol | 2.3.1.54 | UKE_RS14500 or (UKE_RS14495 or UKE_RS06795) | -
acetaldehyde dehydrogenase (acetylating) | Acetaldehyde + CoA + NAD+ <=> Acetyl-CoA + H+ + NADH | cytosol | 1.2.1.10 | UKE_RS05030 | -
Acetyl-CoA:carbon-dioxide ligase (ADP-forming) | Acetyl-CoA + Carboxybiotin-carboxyl-carrier protein => Holocarboxylase (biotin covalent bound to Lys residue of apoC) + Malonyl-CoA | cytosol | 6.4.1.2 | UKE_RS15325 and UKE_RS15320 | -
Pyruvate-flavodoxin oxidoreductase (EC 1.2.7.-) | Acetyl-CoA + CO2 + Reduced ferredoxin <=> CoA + Oxidized ferredoxin + H+ + Pyruvate | cytosol | 1.2.7.1 | UKE_RS12175 | -
pyruvate oxidase | H+ + O2 + phosphate + Pyruvate => Acetyl phosphate + CO2 + Hydrogen peroxide | cytosol | 1.2.3.3 | UKE_RS04110 or spxB [WP_002288384.1] | -
D-lactate dehydrogenase | D-lactate + Ubiquinone-8 => Pyruvate + Ubiquinol-8 | cytosol | 1.1.2.4 | UKE_RS14325 or UKE_RS06985 | -
S lactate acetaldehyde lyase formate forming | L-lactate => Acetaldehyde + Formate | cytosol | - | UKE_RS04220 | -
L-Lactate dehydrogenase, irreversible | 2 Ferricytochrome c + L-lactate => 2 Ferrocytochrome C + 2 H+ + Pyruvate | cytosol | - | E6A31_RS12500 [WP_002287399.1] or E6A31_RS06465 [WP_002289717.1] or UKE_RS09675 or UKE_RS13380 | -
L-Lactate dehydrogenase (ubiquinone) | L-lactate + Ubiquinone-8 => Pyruvate + Ubiquinol-8 | cytosol | 1.1.2.3 | UKE_RS13380 or E6A31_RS06465 [WP_002289717.1] or UKE_RS09675 or E6A31_RS12500 [WP_002287399.1] | -
L-Lactate dehydrogenase (menaquinone) | L-lactate + Menaquinone 8 => Menaquinol 8 + Pyruvate | cytosol | 1.1.2.3 | UKE_RS13380 or UKE_RS09675 or E6A31_RS06465 [WP_002289717.1] or E6A31_RS12500 [WP_002287399.1] | -
Malic Enzyme (NADP) | L-malate + NADP+ => CO2 + NADPH + Pyruvate | cytosol | 1.1.1.40 | UKE_RS06910 | -
Pyrophosphate:acetate phosphotransferase | Acetate + Diphosphate => Acetyl phosphate + phosphate | cytosol | - | arcC [WP_002288434.1] or UKE_RS11875 | -

Subsystem: Pyruvate metabolism